HNC47_without_fbc (Kange2014/dGSMEF): Citric Acid Cycle
Organism: an organism or community that the file does not name
14 reactions and 21 genes.
The model file names no subsystems; reactions are grouped by the subsystem or pathway that their identifiers have in BiGG, VMH, KEGG or MetaCyc, so a group may be only a fragment of its pathway.

1. Fumarate reductase, EC 1.3.99.1
   Fumarate + 2-Demethylmenaquinol 8 → Succinate + 2-Demethylmenaquinone 8  (cytosol)
   Genes: HNC47_04150 and HNC47_04151 and HNC47_04152 and HNC47_04153

2. Succinyl-CoA synthetase (ADP-forming), EC 6.2.1.5
   CoA + Succinate + ATP ⇌ Succinyl-CoA + ADP + Phosphate  (cytosol)
   Genes: HNC47_00710 and HNC47_00711

3. Fumarase, EC 4.2.1.2
   H2O + Fumarate ⇌ L-Malate  (cytosol)
   Genes: HNC47_01593 or HNC47_01592

4. Malate dehydrogenase, EC 1.1.1.299, 1.1.1.37
   NAD+ + L-Malate ⇌ Oxaloacetate + NADH + H+  (cytosol)
   Genes: HNC47_03139

5. Citrate synthase, EC 2.3.3.1, 2.3.3.16, 2.3.3.3
   Acetyl-CoA + H2O + Oxaloacetate → CoA + H+ + Citrate  (cytosol)
   Genes: HNC47_00702

6. Aconitase (half-reaction A, Citrate hydro-lyase), EC 4.2.1.3
   Citrate ⇌ H2O + Cis-Aconitate  (cytosol)
   Genes: HNC47_00123 or HNC47_01273

7. Aconitase (half-reaction B, Isocitrate hydro-lyase), EC 4.2.1.3
   H2O + Cis-Aconitate ⇌ Isocitrate  (cytosol)
   Genes: HNC47_00123 or HNC47_01273

8. Isocitrate dehydrogenase (NADP), EC 1.1.1.42
   Isocitrate + NADP+ ⇌ 2-Oxoglutarate + CO2 + NADPH  (cytosol)
   Genes: HNC47_01139

9. 2-Oxogluterate dehydrogenase, EC 1.2.1.52, 1.2.4.2, 1.8.1.4
   CoA + 2-Oxoglutarate + NAD+ → Succinyl-CoA + NADH + CO2  (cytosol)
   Genes: HNC47_00121 and HNC47_00708 and HNC47_00709

10. Citrate lyase, EC 4.1.3.6
   Citrate → Acetate + Oxaloacetate  (cytosol)
   Genes: (HNC47_00594 and HNC47_00595 and HNC47_00596) and HNC47_00593

11. Malate oxidase, EC 1.1.5.4
   O2 + L-Malate ⇌ Oxaloacetate + Hydrogen peroxide  (cytosol)

12. Malate dehydrogenase (ubiquinone 8 as acceptor)
   L-Malate + Ubiquinone-8 → Ubiquinol-8 + Oxaloacetate  (cytosol)
   Genes: HNC47_02157

13. Malate dehydrogenase (menaquinone 8 as acceptor)
   L-Malate + Menaquinone 8 → Menaquinol 8 + Oxaloacetate  (cytosol)
   Genes: HNC47_02157

14. Fumarate reductase
   Fumarate + Menaquinol 8 → Succinate + Menaquinone 8  (cytosol)
   Genes: HNC47_04150 and HNC47_04151 and HNC47_04152 and HNC47_04153

Genes: HNC47_00123, HNC47_01273, HNC47_00121, HNC47_00708, HNC47_00709, HNC47_00594, HNC47_00595, HNC47_00596, HNC47_00593, HNC47_00702, HNC47_04150, HNC47_04151, HNC47_04152, HNC47_04153, HNC47_01593, HNC47_01592, HNC47_01139, HNC47_03139, HNC47_02157, HNC47_00710, HNC47_00711